A KEGG organism pathway
Organism: Colletotrichum destructivum (Eukaryotes > Fungi > Ascomycetes > Sordariomycetes)
The steps and any description are KEGG's general ones. This genome's genes are matched to them by orthology.

[Reaction sequence 1]
1. Pyruvate => (S)-2-Acetolactate. (S)-2-Acetolactate + CO2 <=> 2 Pyruvate (R00226, EC 2.2.1.6). Catalysed by acetolactate synthase I/II/III large subunit: CDEST_09719 (87946222); acetolactate synthase I/III small subunit: CDEST_06694 (87943197).
2. (S)-2-Acetolactate <=> 3-Hydroxy-3-methyl-2-oxobutanoic acid (R05071, EC 1.1.1.86). Catalysed by ketol-acid reductoisomerase: CDEST_13959 (87950459).
3. 3-Hydroxy-3-methyl-2-oxobutanoic acid => (R)-2,3-Dihydroxy-3-methylbutanoate. (R)-2,3-Dihydroxy-3-methylbutanoate + NADP+ <=> 3-Hydroxy-3-methyl-2-oxobutanoic acid + NADPH + H+ (R04440, EC 1.1.1.86). Catalysed by ketol-acid reductoisomerase: CDEST_13959.
- Alternative to steps 2-3: (S)-2-Acetolactate => (R)-2,3-Dihydroxy-3-methylbutanoate. (R)-2,3-Dihydroxy-3-methylbutanoate + NADP+ <=> (S)-2-Acetolactate + NADPH + H+ (R04439, EC 1.1.1.86). Catalysed by ketol-acid reductoisomerase: CDEST_13959.
4. (R)-2,3-Dihydroxy-3-methylbutanoate => 3-Methyl-2-oxobutanoic acid. (R)-2,3-Dihydroxy-3-methylbutanoate <=> 3-Methyl-2-oxobutanoic acid + H2O (R04441, EC 4.2.1.9). Catalysed by dihydroxy-acid dehydratase: CDEST_00049 (87936552), CDEST_14833 (87951333).
5. 3-Methyl-2-oxobutanoic acid <=> L-Valine. L-Valine + 2-Oxoglutarate <=> 3-Methyl-2-oxobutanoic acid + L-Glutamate (R01214, EC 2.6.1.42). Catalysed by branched-chain amino acid aminotransferase: CDEST_09393 (87945896), CDEST_11152 (87947652), CDEST_13192 (87949692), CDEST_14223 (87950723), CDEST_14343 (87950843).
6. New starting compound: 2-Oxobutanoate => (S)-2-Aceto-2-hydroxybutanoate. Pyruvate + 2-Oxobutanoate <=> (S)-2-Aceto-2-hydroxybutanoate + CO2 (R08648, EC 2.2.1.6). Catalysed by acetolactate synthase I/II/III large subunit: CDEST_09719; acetolactate synthase I/III small subunit: CDEST_06694.
7. (S)-2-Aceto-2-hydroxybutanoate <=> (R)-3-Hydroxy-3-methyl-2-oxopentanoate (R05069, EC 1.1.1.86). Catalysed by ketol-acid reductoisomerase: CDEST_13959.
8. (R)-3-Hydroxy-3-methyl-2-oxopentanoate => (R)-2,3-Dihydroxy-3-methylpentanoate. (R)-2,3-Dihydroxy-3-methylpentanoate + NADP+ <=> (R)-3-Hydroxy-3-methyl-2-oxopentanoate + NADPH + H+ (R05068, EC 1.1.1.86). Catalysed by ketol-acid reductoisomerase: CDEST_13959.
9. (R)-2,3-Dihydroxy-3-methylpentanoate => (S)-3-Methyl-2-oxopentanoic acid. (R)-2,3-Dihydroxy-3-methylpentanoate <=> (S)-3-Methyl-2-oxopentanoic acid + H2O (R05070, EC 4.2.1.9). Catalysed by dihydroxy-acid dehydratase: CDEST_00049, CDEST_14833.
10. (S)-3-Methyl-2-oxopentanoic acid <=> L-Isoleucine. L-Isoleucine + 2-Oxoglutarate <=> (S)-3-Methyl-2-oxopentanoic acid + L-Glutamate (R02199, EC 2.6.1.42). Catalysed by branched-chain amino acid aminotransferase: CDEST_09393, CDEST_11152, CDEST_13192, CDEST_14223, CDEST_14343.

[Reaction sequence 2 (genes listed for only part of it)]
1. L-Aspartate => 4-Phospho-L-aspartate. ATP + L-Aspartate <=> ADP + 4-Phospho-L-aspartate (R00480, EC 2.7.2.4). Catalysed by aspartate kinase: CDEST_04965 (87941468), CDEST_11464 (87947964).
2. 4-Phospho-L-aspartate => L-Aspartate 4-semialdehyde. L-Aspartate 4-semialdehyde + Orthophosphate + NADP+ <=> 4-Phospho-L-aspartate + NADPH + H+ (R02291, EC 1.2.1.11). Catalysed by aspartate-semialdehyde dehydrogenase: CDEST_14594 (87951094).
3. L-Aspartate 4-semialdehyde => L-Homoserine. L-Homoserine + NAD+ <=> L-Aspartate 4-semialdehyde + NADH + H+ (R01773, EC 1.1.1.3). Catalysed by homoserine dehydrogenase: CDEST_11230 (87947730). Alternatively: L-Homoserine + NADP+ <=> L-Aspartate 4-semialdehyde + NADPH + H+ (R01775, EC 1.1.1.3). Catalysed by homoserine dehydrogenase: CDEST_11230.
4. L-Homoserine => O-Succinyl-L-homoserine. Succinyl-CoA + L-Homoserine <=> CoA + O-Succinyl-L-homoserine (R01777, EC 2.3.1.46). Catalysed by homoserine O-acetyltransferase/O-succinyltransferase: CDEST_08623 (87945126), CDEST_11465 (87947965).
5. O-Succinyl-L-homoserine => L-Cystathionine. O-Succinyl-L-homoserine + L-Cysteine <=> L-Cystathionine + Succinate (R03260, EC 2.5.1.48). Catalysed by cystathionine gamma-synthase: CDEST_02987 (87939490), CDEST_10147 (87946649).
6. From the product of step 3: L-Homoserine => O-Phospho-L-homoserine. ATP + L-Homoserine <=> ADP + O-Phospho-L-homoserine (R01771, EC 2.7.1.39). Catalysed by homoserine kinase: CDEST_13200 (87949700).
7. O-Phospho-L-homoserine => L-Cystathionine. Reaction R13363. No gene is listed for this step.
8. L-Cystathionine => L-Homocysteine. L-Cystathionine + H2O <=> L-Homocysteine + Ammonia + Pyruvate (R01286, EC 4.4.1.13). Catalysed by cysteine-S-conjugate beta-lyase: CDEST_05077 (87941580).
9. L-Homocysteine => L-Methionine. 5-Methyltetrahydropteroyltri-L-glutamate + L-Homocysteine <=> Tetrahydropteroyltri-L-glutamate + L-Methionine (R04405, EC 2.1.1.14). Catalysed by 5-methyltetrahydropteroyltriglutamate--homocysteine methyltransferase: CDEST_03135 (87939638).

[Reaction sequence 3]
1. 5-Phospho-alpha-D-ribose 1-diphosphate => 1-(5-Phospho-D-ribosyl)-ATP. 1-(5-Phospho-D-ribosyl)-ATP + Diphosphate <=> ATP + 5-Phospho-alpha-D-ribose 1-diphosphate (R01071, EC 2.4.2.17). Catalysed by ATP phosphoribosyltransferase: CDEST_03265 (87939768).
2. 1-(5-Phospho-D-ribosyl)-ATP => Phosphoribosyl-AMP. 1-(5-Phospho-D-ribosyl)-ATP + H2O <=> Phosphoribosyl-AMP + Diphosphate (R04035, EC 3.6.1.31). Catalysed by phosphoribosyl-ATP pyrophosphohydrolase / phosphoribosyl-AMP cyclohydrolase / histidinol dehydrogenase: CDEST_12285 (87948785).
3. Phosphoribosyl-AMP => 5-(5-Phospho-D-ribosylaminoformimino)-1-(5-phosphoribosyl)-imidazole-4-carboxamide. Phosphoribosyl-AMP + H2O <=> 5-(5-Phospho-D-ribosylaminoformimino)-1-(5-phosphoribosyl)-imidazole-4-carboxamide (R04037, EC 3.5.4.19). Catalysed by phosphoribosyl-ATP pyrophosphohydrolase / phosphoribosyl-AMP cyclohydrolase / histidinol dehydrogenase: CDEST_12285.
4. 5-(5-Phospho-D-ribosylaminoformimino)-1-(5-phosphoribosyl)-imidazole-4-carboxamide <=> N-(5'-Phospho-D-1'-ribulosylformimino)-5-amino-1-(5''-phospho-D-ribosyl)-4-imidazolecarboxamide (R04640, EC 5.3.1.16). Catalysed by phosphoribosylformimino-5-aminoimidazole carboxamide ribotide isomerase: CDEST_01188 (87937691).
5. N-(5'-Phospho-D-1'-ribulosylformimino)-5-amino-1-(5''-phospho-D-ribosyl)-4-imidazolecarboxamide => D-erythro-1-(Imidazol-4-yl)glycerol 3-phosphate. N-(5'-Phospho-D-1'-ribulosylformimino)-5-amino-1-(5''-phospho-D-ribosyl)-4-imidazolecarboxamide + L-Glutamine <=> D-erythro-1-(Imidazol-4-yl)glycerol 3-phosphate + 1-(5'-Phosphoribosyl)-5-amino-4-imidazolecarboxamide + L-Glutamate (R04558, EC 4.3.2.10). Catalysed by imidazole glycerol-phosphate synthase: CDEST_13889 (87950389).
6. D-erythro-1-(Imidazol-4-yl)glycerol 3-phosphate => 3-(Imidazol-4-yl)-2-oxopropyl phosphate. D-erythro-1-(Imidazol-4-yl)glycerol 3-phosphate <=> 3-(Imidazol-4-yl)-2-oxopropyl phosphate + H2O (R03457, EC 4.2.1.19). Catalysed by imidazoleglycerol-phosphate dehydratase: CDEST_04817 (87941320).
7. 3-(Imidazol-4-yl)-2-oxopropyl phosphate => L-Histidinol phosphate. L-Histidinol phosphate + 2-Oxoglutarate <=> 3-(Imidazol-4-yl)-2-oxopropyl phosphate + L-Glutamate (R03243, EC 2.6.1.9). Catalysed by histidinol-phosphate aminotransferase: CDEST_08535 (87945038).
8. L-Histidinol phosphate => L-Histidinol. L-Histidinol phosphate + H2O <=> L-Histidinol + Orthophosphate (R03013, EC 3.1.3.15). Catalysed by histidinol-phosphatase (PHP family): CDEST_05400 (87941903).
9. L-Histidinol => L-Histidinal. L-Histidinol + NAD+ <=> L-Histidinal + NADH + H+ (R03012, EC 1.1.1.23). Catalysed by phosphoribosyl-ATP pyrophosphohydrolase / phosphoribosyl-AMP cyclohydrolase / histidinol dehydrogenase: CDEST_12285.
10. L-Histidinal => L-Histidine. L-Histidinal + H2O + NAD+ <=> L-Histidine + NADH + H+ (R01163, EC 1.1.1.23). Catalysed by phosphoribosyl-ATP pyrophosphohydrolase / phosphoribosyl-AMP cyclohydrolase / histidinol dehydrogenase: CDEST_12285.

[Reaction sequence 4]
1. Phosphoenolpyruvate + D-Erythrose 4-phosphate => 2-Dehydro-3-deoxy-D-arabino-heptonate 7-phosphate. Phosphoenolpyruvate + D-Erythrose 4-phosphate + H2O <=> 2-Dehydro-3-deoxy-D-arabino-heptonate 7-phosphate + Orthophosphate (R01826, EC 2.5.1.54). Catalysed by 3-deoxy-7-phosphoheptulonate synthase: CDEST_03025 (87939528), CDEST_11639 (87948139), CDEST_12518 (87949018).
2. 2-Dehydro-3-deoxy-D-arabino-heptonate 7-phosphate => 3-Dehydroquinate. 2-Dehydro-3-deoxy-D-arabino-heptonate 7-phosphate <=> 3-Dehydroquinate + Orthophosphate (R03083, EC 4.2.3.4). Catalysed by 3-dehydroquinate synthase: CDEST_05334 (87941837); pentafunctional AROM polypeptide: CDEST_06502 (87943005).
3. 3-Dehydroquinate => 3-Dehydroshikimate. 3-Dehydroquinate <=> 3-Dehydroshikimate + H2O (R03084, EC 4.2.1.10). Catalysed by 3-dehydroquinate dehydratase I: CDEST_13768 (87950268); 3-dehydroquinate dehydratase II: CDEST_07778 (87944281); pentafunctional AROM polypeptide: CDEST_06502.
4. 3-Dehydroshikimate => Shikimate. Shikimate + NADP+ <=> 3-Dehydroshikimate + NADPH + H+ (R02413, EC 1.1.1.25). Catalysed by pentafunctional AROM polypeptide: CDEST_06502.
5. Shikimate => Shikimate 3-phosphate. ATP + Shikimate <=> ADP + Shikimate 3-phosphate (R02412, EC 2.7.1.71). Catalysed by pentafunctional AROM polypeptide: CDEST_06502.
6. Shikimate 3-phosphate => 5-O-(1-Carboxyvinyl)-3-phosphoshikimate. Phosphoenolpyruvate + Shikimate 3-phosphate <=> Orthophosphate + 5-O-(1-Carboxyvinyl)-3-phosphoshikimate (R03460, EC 2.5.1.19). Catalysed by pentafunctional AROM polypeptide: CDEST_06502.
7. 5-O-(1-Carboxyvinyl)-3-phosphoshikimate => Chorismate. 5-O-(1-Carboxyvinyl)-3-phosphoshikimate <=> Chorismate + Orthophosphate (R01714, EC 4.2.3.5). Catalysed by chorismate synthase: CDEST_07415 (87943918).

[Reaction sequence 5]
1. 2-Oxoglutarate + Acetyl-CoA => (R)-2-Hydroxybutane-1,2,4-tricarboxylate. Acetyl-CoA + H2O + 2-Oxoglutarate <=> (R)-2-Hydroxybutane-1,2,4-tricarboxylate + CoA (R00271, EC 2.3.3.14). Catalysed by homocitrate synthase: CDEST_12317 (87948817).
2. (R)-2-Hydroxybutane-1,2,4-tricarboxylate => (Z)-But-1-ene-1,2,4-tricarboxylate. (R)-2-Hydroxybutane-1,2,4-tricarboxylate <=> (Z)-But-1-ene-1,2,4-tricarboxylate + H2O (R03444, EC 4.2.1.-). Catalysed by homoaconitase: CDEST_13812 (87950312).
3. (Z)-But-1-ene-1,2,4-tricarboxylate => Homoisocitrate. Homoisocitrate <=> (Z)-But-1-ene-1,2,4-tricarboxylate + H2O (R04371, EC 4.2.1.36). Catalysed by homoaconitate hydratase: CDEST_04540 (87941043), CDEST_07054 (87943557).
4. Homoisocitrate => 2-Oxoadipate. Homoisocitrate + NAD+ <=> 2-Oxoadipate + CO2 + NADH + H+ (R01934, EC 1.1.1.87). Catalysed by homoisocitrate dehydrogenase: CDEST_12805 (87949305).
5. 2-Oxoadipate <=> L-2-Aminoadipate. L-2-Aminoadipate + 2-Oxoglutarate <=> 2-Oxoadipate + L-Glutamate (R01939, EC 2.6.1.39). Catalysed by aromatic amino acid aminotransferase I / 2-aminoadipate transaminase: CDEST_02695 (87939198).
6. L-2-Aminoadipate => L-2-Aminoadipate adenylate. L-2-Aminoadipate + ATP <=> L-2-Aminoadipate adenylate + Diphosphate (R03098, EC 1.2.1.95). Catalysed by L-2-aminoadipate reductase: CDEST_06967 (87943470).
7. L-2-Aminoadipate adenylate => alpha-Aminoadipoyl-S-acyl enzyme. L-2-Aminoadipate adenylate + Holo-Lys2 <=> alpha-Aminoadipoyl-S-acyl enzyme + AMP (R04863, EC 1.2.1.95). Catalysed by L-2-aminoadipate reductase: CDEST_06967.
8. alpha-Aminoadipoyl-S-acyl enzyme => L-2-Aminoadipate 6-semialdehyde. alpha-Aminoadipoyl-S-acyl enzyme + NADPH + H+ <=> L-2-Aminoadipate 6-semialdehyde + Holo-Lys2 + NADP+ (R04390, EC 1.2.1.95). Catalysed by L-2-aminoadipate reductase: CDEST_06967.
9. L-2-Aminoadipate 6-semialdehyde => N6-(L-1,3-Dicarboxypropyl)-L-lysine. N6-(L-1,3-Dicarboxypropyl)-L-lysine + NADP+ + H2O <=> L-Glutamate + L-2-Aminoadipate 6-semialdehyde + NADPH + H+ (R02315, EC 1.5.1.10). Catalysed by saccharopine dehydrogenase (NADP+, L-glutamate forming): CDEST_01606 (87938109), CDEST_13538 (87950038).
10. N6-(L-1,3-Dicarboxypropyl)-L-lysine => L-Lysine. N6-(L-1,3-Dicarboxypropyl)-L-lysine + NAD+ + H2O <=> L-Lysine + 2-Oxoglutarate + NADH + H+ (R00715, EC 1.5.1.7). Catalysed by saccharopine dehydrogenase (NAD+, L-lysine forming): CDEST_12291 (87948791).

[Reaction sequence 6]
1. L-Glutamate => N-Acetyl-L-glutamate. Acetyl-CoA + L-Glutamate <=> CoA + N-Acetyl-L-glutamate (R00259, EC 2.3.1.1). Catalysed by amino-acid N-acetyltransferase: CDEST_05086 (87941589); glutamate N-acetyltransferase / amino-acid N-acetyltransferase: CDEST_04815 (87941318).
2. N-Acetyl-L-glutamate => N-Acetyl-L-glutamate 5-phosphate. ATP + N-Acetyl-L-glutamate <=> ADP + N-Acetyl-L-glutamate 5-phosphate (R02649, EC 2.7.2.8). Catalysed by N-acetyl-gamma-glutamyl-phosphate reductase / acetylglutamate kinase: CDEST_07846 (87944349).
3. N-Acetyl-L-glutamate 5-phosphate => N-Acetyl-L-glutamate 5-semialdehyde. N-Acetyl-L-glutamate 5-semialdehyde + Orthophosphate + NADP+ <=> N-Acetyl-L-glutamate 5-phosphate + NADPH + H+ (R03443, EC 1.2.1.38). Catalysed by N-acetyl-gamma-glutamyl-phosphate reductase / acetylglutamate kinase: CDEST_07846.
4. N-Acetyl-L-glutamate 5-semialdehyde => N-Acetylornithine. N-Acetylornithine + 2-Oxoglutarate <=> N-Acetyl-L-glutamate 5-semialdehyde + L-Glutamate (R02283, EC 2.6.1.11). Catalysed by acetylornithine aminotransferase: CDEST_07342 (87943845).
5. N-Acetylornithine => L-Ornithine. N-Acetylornithine + H2O <=> Acetate + L-Ornithine (R00669, EC 3.5.1.16). Catalysed by acetylornithine deacetylase: CDEST_06147 (87942650), CDEST_09291 (87945794). Alternatively: N-Acetylornithine + L-Glutamate <=> L-Ornithine + N-Acetyl-L-glutamate (R02282, EC 2.3.1.35). Catalysed by glutamate N-acetyltransferase / amino-acid N-acetyltransferase: CDEST_04815.

[Reaction sequence 7]
1. Glycerone phosphate <=> D-Glyceraldehyde 3-phosphate. D-Glyceraldehyde 3-phosphate <=> Glycerone phosphate (R01015, EC 5.3.1.1). Catalysed by triosephosphate isomerase (TIM): CDEST_00632 (87937135), CDEST_10427 (87946929).
2. D-Glyceraldehyde 3-phosphate <=> 3-Phospho-D-glyceroyl phosphate. D-Glyceraldehyde 3-phosphate + Orthophosphate + NAD+ <=> 3-Phospho-D-glyceroyl phosphate + NADH + H+ (R01061, EC 1.2.1.12). Catalysed by glyceraldehyde 3-phosphate dehydrogenase (phosphorylating): CDEST_06731 (87943234).
3. 3-Phospho-D-glyceroyl phosphate <=> 3-Phospho-D-glycerate. ATP + 3-Phospho-D-glycerate <=> ADP + 3-Phospho-D-glyceroyl phosphate (R01512, EC 2.7.2.3). Catalysed by phosphoglycerate kinase: CDEST_02219 (87938722).
4. 3-Phospho-D-glycerate <=> 2-Phospho-D-glycerate. 2-Phospho-D-glycerate <=> 3-Phospho-D-glycerate (R01518, EC 5.4.2.12). Catalysed by 2,3-bisphosphoglycerate-independent phosphoglycerate mutase: CDEST_03609 (87940112).
5. 2-Phospho-D-glycerate <=> Phosphoenolpyruvate. 2-Phospho-D-glycerate <=> Phosphoenolpyruvate + H2O (R00658, EC 4.2.1.11). Catalysed by enolase 1/2/3: CDEST_03327 (87939830).
6. Phosphoenolpyruvate => Pyruvate. ATP + Pyruvate <=> ADP + Phosphoenolpyruvate (R00200, EC 2.7.1.40). Catalysed by pyruvate kinase: CDEST_12867 (87949367).

[Reaction sequence 8 (genes listed for only part of it)]
1. Chorismate => Anthranilate. Chorismate + Ammonia <=> Anthranilate + Pyruvate + H2O (R00985, EC 4.1.3.27). Catalysed by anthranilate synthase component I: CDEST_06842 (87943345); anthranilate synthase / indole-3-glycerol phosphate synthase / phosphoribosylanthranilate isomerase: CDEST_00594 (87937097). Alternatively: Chorismate + L-Glutamine <=> Anthranilate + Pyruvate + L-Glutamate (R00986, EC 4.1.3.27). Catalysed by anthranilate synthase component I: CDEST_06842; anthranilate synthase / indole-3-glycerol phosphate synthase / phosphoribosylanthranilate isomerase: CDEST_00594.
2. Anthranilate => N-(5-Phospho-D-ribosyl)anthranilate. Reaction R01073. No gene is listed for this step.
3. N-(5-Phospho-D-ribosyl)anthranilate <=> 1-(2-Carboxyphenylamino)-1-deoxy-D-ribulose 5-phosphate (R03509, EC 5.3.1.24). Catalysed by anthranilate synthase / indole-3-glycerol phosphate synthase / phosphoribosylanthranilate isomerase: CDEST_00594.
4. 1-(2-Carboxyphenylamino)-1-deoxy-D-ribulose 5-phosphate => Indoleglycerol phosphate. 1-(2-Carboxyphenylamino)-1-deoxy-D-ribulose 5-phosphate <=> Indoleglycerol phosphate + CO2 + H2O (R03508, EC 4.1.1.48). Catalysed by anthranilate synthase / indole-3-glycerol phosphate synthase / phosphoribosylanthranilate isomerase: CDEST_00594.
5. Indoleglycerol phosphate => L-Tryptophan. L-Serine + Indoleglycerol phosphate <=> L-Tryptophan + D-Glyceraldehyde 3-phosphate + H2O (R02722, EC 4.2.1.20). Catalysed by tryptophan synthase: CDEST_02137 (87938640), CDEST_08630 (87945133), CDEST_15547 (87952046).

[Reaction sequence 9]
1. D-Fructose 6-phosphate + D-Glyceraldehyde 3-phosphate <=> D-Erythrose 4-phosphate + D-Xylulose 5-phosphate (R01067, EC 2.2.1.1). Catalysed by transketolase: CDEST_13421 (87949921).
2. D-Erythrose 4-phosphate + D-Fructose 6-phosphate <=> Sedoheptulose 7-phosphate + D-Glyceraldehyde 3-phosphate. Sedoheptulose 7-phosphate + D-Glyceraldehyde 3-phosphate <=> D-Erythrose 4-phosphate + D-Fructose 6-phosphate (R08575, EC 2.2.1.2). Catalysed by transaldolase: CDEST_07762 (87944265), CDEST_07856 (87944359).
3. Sedoheptulose 7-phosphate + D-Glyceraldehyde 3-phosphate <=> D-Ribose 5-phosphate + D-Xylulose 5-phosphate (R01641, EC 2.2.1.1). Catalysed by transketolase: CDEST_13421.
4. D-Xylulose 5-phosphate <=> D-Ribulose 5-phosphate. D-Ribulose 5-phosphate <=> D-Xylulose 5-phosphate (R01529, EC 5.1.3.1). Catalysed by ribulose-phosphate 3-epimerase: CDEST_10057 (87946559).
5. D-Ribulose 5-phosphate <=> D-Ribose 5-phosphate. D-Ribose 5-phosphate <=> D-Ribulose 5-phosphate (R01056, EC 5.3.1.6). Catalysed by ribose 5-phosphate isomerase A: CDEST_05470 (87941973); ribose 5-phosphate isomerase B: CDEST_10426 (87946928).

[Reaction sequence 10]
1. Oxaloacetate + Acetyl-CoA => Citrate. Citrate + CoA <=> Acetyl-CoA + H2O + Oxaloacetate (R00351, EC 2.3.3.1). Catalysed by citrate synthase: CDEST_06315 (87942818), CDEST_11574 (87948074).
2. Citrate => Isocitrate. Citrate <=> cis-Aconitate + H2O (R01325, EC 4.2.1.3). Catalysed by aconitate hydratase: CDEST_10170 (87946672), CDEST_12641 (87949141). Then: Isocitrate <=> cis-Aconitate + H2O (R01900, EC 4.2.1.3). Catalysed by aconitate hydratase: CDEST_10170, CDEST_12641. Alternatively: Citrate <=> Isocitrate (R01324, EC 4.2.1.3). Catalysed by aconitate hydratase: CDEST_10170, CDEST_12641.
3. Isocitrate => 2-Oxoglutarate. Isocitrate + NADP+ <=> Oxalosuccinate + NADPH + H+ (R01899, EC 1.1.1.42). Catalysed by isocitrate dehydrogenase: CDEST_13794 (87950294). Then: Oxalosuccinate <=> 2-Oxoglutarate + CO2 (R00268, EC 1.1.1.42). Catalysed by isocitrate dehydrogenase: CDEST_13794. Alternatively: Isocitrate + NADP+ <=> 2-Oxoglutarate + CO2 + NADPH + H+ (R00267, EC 1.1.1.42). Catalysed by isocitrate dehydrogenase: CDEST_13794. Alternatively: Isocitrate + NAD+ <=> 2-Oxoglutarate + CO2 + NADH + H+ (R00709, EC 1.1.1.41). Catalysed by isocitrate dehydrogenase (NAD+): CDEST_08478 (87944981), CDEST_09456 (87945959).

[Reaction sequence 11]
1. 3-Phospho-D-glycerate <=> 3-Phosphonooxypyruvate. 3-Phospho-D-glycerate + NAD+ <=> 3-Phosphonooxypyruvate + NADH + H+ (R01513, EC 1.1.1.95). Catalysed by D-3-phosphoglycerate dehydrogenase / 2-oxoglutarate reductase: CDEST_05039 (87941542), CDEST_08868 (87945371).
2. 3-Phosphonooxypyruvate <=> O-Phospho-L-serine. O-Phospho-L-serine + 2-Oxoglutarate <=> 3-Phosphonooxypyruvate + L-Glutamate (R04173, EC 2.6.1.52). Catalysed by phosphoserine aminotransferase: CDEST_14077 (87950577).
3. O-Phospho-L-serine => L-Serine. O-Phospho-L-serine + H2O <=> L-Serine + Orthophosphate (R00582, EC 3.1.3.3). Catalysed by phosphoserine phosphatase: CDEST_07936 (87944439).

[Reaction sequence 12]
1. Chorismate <=> Prephenate (R01715, EC 5.4.99.5). Catalysed by chorismate mutase: CDEST_08604 (87945107).
2. Prephenate => Phenylpyruvate. Prephenate <=> Phenylpyruvate + H2O + CO2 (R01373, EC 4.2.1.51). Catalysed by prephenate dehydratase: CDEST_00537 (87937040).
3. Phenylpyruvate => L-Phenylalanine. L-Phenylalanine + 2-Oxoglutarate <=> Phenylpyruvate + L-Glutamate (R00694, EC 2.6.1.1, 2.6.1.5, 2.6.1.57, 2.6.1.9). Catalysed by histidinol-phosphate aminotransferase: CDEST_08535; aromatic amino acid aminotransferase I / 2-aminoadipate transaminase: CDEST_02695; aspartate aminotransferase, cytoplasmic: CDEST_03574 (87940077), CDEST_05479 (87941982); aspartate aminotransferase, mitochondrial: CDEST_08633 (87945136).

[Reaction sequence 13]
1. Chorismate => Prephenate. Reaction R01715 (CDEST_08604), as in step 1 of reaction sequence 12.
2. Prephenate => 3-(4-Hydroxyphenyl)pyruvate. Prephenate + NADP+ <=> 3-(4-Hydroxyphenyl)pyruvate + CO2 + NADPH + H+ (R01730, EC 1.3.1.13). Catalysed by prephenate dehydrogenase (NADP+): CDEST_00230 (87936733).
3. 3-(4-Hydroxyphenyl)pyruvate => L-Tyrosine. L-Tyrosine + 2-Oxoglutarate <=> 3-(4-Hydroxyphenyl)pyruvate + L-Glutamate (R00734, EC 2.6.1.1, 2.6.1.5, 2.6.1.57, 2.6.1.9). Catalysed by histidinol-phosphate aminotransferase: CDEST_08535; aromatic amino acid aminotransferase I / 2-aminoadipate transaminase: CDEST_02695; aspartate aminotransferase, cytoplasmic: CDEST_03574, CDEST_05479; aspartate aminotransferase, mitochondrial: CDEST_08633.

[Reaction sequence 14]
1. L-Glutamate => L-Glutamyl 5-phosphate. ATP + L-Glutamate <=> ADP + L-Glutamyl 5-phosphate (R00239, EC 2.7.2.11). Catalysed by glutamate 5-kinase: CDEST_01069 (87937572).
2. L-Glutamyl 5-phosphate => L-Glutamate 5-semialdehyde. L-Glutamate 5-semialdehyde + Orthophosphate + NADP+ <=> L-Glutamyl 5-phosphate + NADPH + H+ (R03313, EC 1.2.1.41). Catalysed by glutamate-5-semialdehyde dehydrogenase: CDEST_13741 (87950241).
3. L-Glutamate 5-semialdehyde => (S)-1-Pyrroline-5-carboxylate. L-Glutamate 5-semialdehyde <=> (S)-1-Pyrroline-5-carboxylate + H2O (R03314). Non-enzymatic.
4. (S)-1-Pyrroline-5-carboxylate => L-Proline. L-Proline + NADP+ <=> (S)-1-Pyrroline-5-carboxylate + NADPH + H+ (R01251, EC 1.5.1.2). Catalysed by pyrroline-5-carboxylate reductase: CDEST_00915 (87937418), CDEST_04368 (87940871), CDEST_07135 (87943638).

[Reaction sequence 15]
1. Carbamoyl phosphate + L-Ornithine => L-Citrulline. Carbamoyl phosphate + L-Ornithine <=> Orthophosphate + L-Citrulline (R01398, EC 2.1.3.3). Catalysed by ornithine carbamoyltransferase: CDEST_06695 (87943198).
2. L-Citrulline + L-Aspartate => N-(L-Arginino)succinate. ATP + L-Citrulline + L-Aspartate <=> AMP + Diphosphate + N-(L-Arginino)succinate (R01954, EC 6.3.4.5). Catalysed by argininosuccinate synthase: CDEST_12601 (87949101).
3. N-(L-Arginino)succinate => L-Arginine + Fumarate. N-(L-Arginino)succinate <=> Fumarate + L-Arginine (R01086, EC 4.3.2.1). Catalysed by argininosuccinate lyase: CDEST_10109 (87946611), CDEST_14881 (87951381).

[Reaction sequence 16]
1. L-Serine + L-Homocysteine => L-Cystathionine. L-Serine + L-Homocysteine <=> L-Cystathionine + H2O (R01290, EC 4.2.1.22). Catalysed by cystathionine beta-synthase: CDEST_01659 (87938162).
2. L-Cystathionine => L-Cysteine. L-Cystathionine + H2O <=> L-Cysteine + Ammonia + 2-Oxobutanoate (R01001, EC 4.4.1.1). Catalysed by cystathionine gamma-lyase: CDEST_09899 (87946401).

[Reaction sequence 17 (genes listed for only part of it)]
1. D-Ribulose 5-phosphate + Formaldehyde <=> D-arabino-Hex-3-ulose 6-phosphate. Reaction R05338. No gene is listed for this step.
2. D-arabino-Hex-3-ulose 6-phosphate <=> D-Fructose 6-phosphate. Reaction R05339. No gene is listed for this step.
3. D-Fructose 6-phosphate <=> D-Fructose 1,6-bisphosphate. ATP + D-Fructose 6-phosphate <=> ADP + D-Fructose 1,6-bisphosphate (R00756, EC 2.7.1.11). Catalysed by 6-phosphofructokinase 1: CDEST_08281 (87944784).
4. D-Fructose 1,6-bisphosphate <=> D-Glyceraldehyde 3-phosphate. D-Fructose 1,6-bisphosphate <=> Glycerone phosphate + D-Glyceraldehyde 3-phosphate (R01068, EC 4.1.2.13). Catalysed by fructose-bisphosphate aldolase, class II: CDEST_11299 (87947799), CDEST_12615 (87949115), CDEST_12778 (87949278).

[Further reactions]
- L-Aspartate 4-semialdehyde => (2S,4S)-4-Hydroxy-2,3,4,5-tetrahydrodipicolinate. L-Aspartate 4-semialdehyde + Pyruvate <=> (2S,4S)-4-Hydroxy-2,3,4,5-tetrahydrodipicolinate + H2O (R10147, EC 4.3.3.7). Catalysed by 4-hydroxy-tetrahydrodipicolinate synthase: CDEST_05853 (87942356).
- N-Acetyl-L-citrulline => L-Citrulline. N-Acetyl-L-citrulline + H2O <=> Acetate + L-Citrulline (R09107, EC 3.5.1.16). Catalysed by acetylornithine deacetylase: CDEST_06147, CDEST_09291.
- L-Threonine => 2-Oxobutanoate. L-Threonine <=> 2-Oxobutanoate + Ammonia (R00996, EC 4.3.1.19). Catalysed by threonine dehydratase: CDEST_12689 (87949189), CDEST_13977 (87950477); L-serine/L-threonine ammonia-lyase: CDEST_04561 (87941064).
- L-Methionine => S-Adenosyl-L-methionine. Orthophosphate + Diphosphate + S-Adenosyl-L-methionine <=> ATP + L-Methionine + H2O (R00177, EC 2.5.1.6). Catalysed by S-adenosylmethionine synthetase: CDEST_09928 (87946430).
- L-Arginine => L-Ornithine + Urea. L-Arginine + H2O <=> L-Ornithine + Urea (R00551, EC 3.5.3.1). Catalysed by arginase: CDEST_09711 (87946214), CDEST_14280 (87950780).
- O-Phospho-L-homoserine => L-Threonine. O-Phospho-L-homoserine + H2O <=> L-Threonine + Orthophosphate (R01466, EC 4.2.3.1). Catalysed by threonine synthase: CDEST_06908 (87943411).
- D-erythro-3-Methylmalate => 2-Oxobutanoate. 2-Oxobutanoate + CO2 + NADH + H+ <=> D-erythro-3-Methylmalate + NAD+ (R00994, EC 1.1.1.85). Catalysed by 3-isopropylmalate dehydrogenase: CDEST_00981 (87937484), CDEST_14226 (87950726).
- L-Arogenate => L-Phenylalanine. L-Arogenate <=> L-Phenylalanine + H2O + CO2 (R00691, EC 4.2.1.51). Catalysed by prephenate dehydratase: CDEST_00537.
- O-Acetyl-L-serine + Hydrogen sulfide => L-Cysteine. O-Acetyl-L-serine + Hydrogen sulfide <=> L-Cysteine + Acetate (R00897, EC 2.5.1.47). Catalysed by cysteine synthase: CDEST_01210 (87937713), CDEST_12262 (87948762); O-acetylhomoserine/O-acetylserine sulfhydrylase: CDEST_06326 (87942829), CDEST_09285 (87945788), CDEST_11468 (87947968).
- D-Ribose 5-phosphate => 5-Phospho-alpha-D-ribose 1-diphosphate. ATP + D-Ribose 5-phosphate <=> AMP + 5-Phospho-alpha-D-ribose 1-diphosphate (R01049, EC 2.7.6.1). Catalysed by ribose-phosphate pyrophosphokinase: CDEST_05518 (87942021), CDEST_06750 (87943253), CDEST_06751 (87943254), CDEST_07006 (87943509).
- Pyruvate => Oxaloacetate. ATP + Pyruvate + HCO3- <=> ADP + Orthophosphate + Oxaloacetate (R00344, EC 6.4.1.1). Catalysed by pyruvate carboxylase: CDEST_09607 (87946110).
- 3-Methyl-2-oxobutanoic acid => alpha-Isopropylmalate. alpha-Isopropylmalate + CoA <=> Acetyl-CoA + 3-Methyl-2-oxobutanoic acid + H2O (R01213, EC 2.3.3.13). Catalysed by 2-isopropylmalate synthase: CDEST_03462 (87939965), CDEST_14224 (87950724).
- alpha-Isopropylmalate => (2R,3S)-3-Isopropylmalate. (2R,3S)-3-Isopropylmalate <=> alpha-Isopropylmalate (R10170, EC 4.2.1.33). Catalysed by 3-isopropylmalate dehydratase: CDEST_08582 (87945085).
- (2R,3S)-3-Isopropylmalate => 4-Methyl-2-oxopentanoate. (2R,3S)-3-Isopropylmalate + NAD+ <=> 4-Methyl-2-oxopentanoate + CO2 + NADH + H+ (R10052, EC 1.1.1.85). Catalysed by 3-isopropylmalate dehydrogenase: CDEST_00981, CDEST_14226.
- L-Aspartate <=> Oxaloacetate. L-Aspartate + 2-Oxoglutarate <=> Oxaloacetate + L-Glutamate (R00355, EC 2.6.1.1). Catalysed by aspartate aminotransferase, cytoplasmic: CDEST_03574, CDEST_05479; aspartate aminotransferase, mitochondrial: CDEST_08633.
- L-Aspartate => L-Asparagine. ATP + L-Aspartate + L-Glutamine + H2O <=> AMP + Diphosphate + L-Asparagine + L-Glutamate (R00578, EC 6.3.5.4). Catalysed by asparagine synthase (glutamine-hydrolysing): CDEST_00530 (87937033), CDEST_02288 (87938791), CDEST_06661 (87943164), CDEST_10980 (87947480), CDEST_13496 (87949996), CDEST_14863 (87951363).
- L-Glutamate => L-Glutamine. ATP + L-Glutamate + Ammonia <=> ADP + Orthophosphate + L-Glutamine (R00253, EC 6.3.1.2). Catalysed by glutamine synthetase: CDEST_01380 (87937883), CDEST_07626 (87944129), CDEST_13517 (87950017).
- L-Threonine <=> Glycine. L-Threonine <=> Glycine + Acetaldehyde (R00751, EC 4.1.2.48). Catalysed by threonine aldolase: CDEST_02818 (87939321), CDEST_03337 (87939840), CDEST_05658 (87942161).
- Glycine <=> L-Serine. 5,10-Methylenetetrahydrofolate + Glycine + H2O <=> Tetrahydrofolate + L-Serine (R00945, EC 2.1.2.1). Catalysed by glycine hydroxymethyltransferase: CDEST_03428 (87939931), CDEST_14142 (87950642).
- L-Serine => Pyruvate. L-Serine <=> Pyruvate + Ammonia (R00220, EC 4.3.1.17, 4.3.1.19). Catalysed by threonine dehydratase: CDEST_12689, CDEST_13977; L-serine/L-threonine ammonia-lyase: CDEST_04561.
- L-2-Aminoadipate => L-2-Aminoadipate 6-semialdehyde. L-2-Aminoadipate 6-semialdehyde + NADP+ + AMP + Diphosphate <=> L-2-Aminoadipate + NADPH + H+ + ATP (R11679, EC 1.2.1.95). Catalysed by L-2-aminoadipate reductase: CDEST_06967.
- 2-Oxoglutarate <=> L-Glutamate. L-Alanine + 2-Oxoglutarate <=> Pyruvate + L-Glutamate (R00258, EC 2.6.1.2). Catalysed by alanine transaminase: CDEST_08826 (87945329).
- (S)-1-Pyrroline-5-carboxylate => L-Proline. L-Proline + NAD+ <=> (S)-1-Pyrroline-5-carboxylate + NADH + H+ (R01248, EC 1.5.1.2). Catalysed by pyrroline-5-carboxylate reductase: CDEST_00915, CDEST_04368, CDEST_07135.
- O-Phospho-L-serine => L-Cysteine. O-Phospho-L-serine + Hydrogen sulfide <=> L-Cysteine + Orthophosphate (R07274, EC 2.5.1.47). Catalysed by cysteine synthase: CDEST_01210, CDEST_12262.
- L-Histidinol => L-Histidine. L-Histidinol + 2 NAD+ + H2O <=> L-Histidine + 2 NADH + 2 H+ (R01158, EC 1.1.1.23). Catalysed by phosphoribosyl-ATP pyrophosphohydrolase / phosphoribosyl-AMP cyclohydrolase / histidinol dehydrogenase: CDEST_12285.
- L-Leucine <=> 4-Methyl-2-oxopentanoate. L-Leucine + 2-Oxoglutarate <=> 4-Methyl-2-oxopentanoate + L-Glutamate (R01090, EC 2.6.1.42). Catalysed by branched-chain amino acid aminotransferase: CDEST_09393, CDEST_11152, CDEST_13192, CDEST_14223, CDEST_14343.

[Other genes on the map]
- CDEST_06394 (87942897): glutamate synthase (NADH) [K00264; EC 1.4.1.14]

Name of this pathway: Biosynthesis of amino acids - Colletotrichum destructivum
KEGG pathway cdet01230
Class: Pathway map

[Modules complete in this genome]
- Valine/isoleucine biosynthesis, pyruvate => valine / 2-oxobutanoate => isoleucine (M00019)
- Serine biosynthesis, glycerate-3P => serine (M00020)
- Shikimate pathway, phosphoenolpyruvate + erythrose-4P => chorismate (M00022)
- Tryptophan biosynthesis, chorismate => tryptophan (M00023)
- Phenylalanine biosynthesis, chorismate => phenylpyruvate => phenylalanine (M00024)
- Tyrosine biosynthesis, chorismate => HPP => tyrosine (M00025)
- Histidine biosynthesis, PRPP => histidine (M00026)
- Ornithine biosynthesis, glutamate => ornithine (M00028)
- Lysine biosynthesis, AAA pathway, 2-oxoglutarate => 2-aminoadipate => lysine (M00030)
- Cysteine biosynthesis, homocysteine + serine => cysteine (M00338)
- Citrate cycle, first carbon oxidation, oxaloacetate => 2-oxoglutarate (M00010)
- Glycolysis, core module involving three-carbon compounds (M00002)
- PRPP biosynthesis, ribose-5P => PRPP (M00005)
- Lysine biosynthesis, 2-oxoglutarate => 2-oxoadipate (M00433)
- Pentose phosphate pathway, non-oxidative phase, fructose-6P => ribose-5P (M00007)
- Proline biosynthesis, glutamate => proline (M00015)
- Methionine biosynthesis, aspartate => homoserine => methionine (M00017)
- Threonine biosynthesis, aspartate => homoserine => threonine (M00018)
- Isoleucine biosynthesis, threonine => 2-oxobutanoate => isoleucine (M00570)
- Leucine biosynthesis, 2-oxoisovalerate => 2-oxoisocaproate (M00432)
- Arginine biosynthesis, ornithine => arginine (M00844)
